One subsystem of AGORA2 Campylobacter jejuni subsp jejuni NW, a genome-scale metabolic model of Campylobacter jejuni subsp jejuni NW, version 2.01: 207 reactions.

1. 7-Aminoclonazepam diffusion extracellular to periplasm
   7-Aminoclonazepam [extracellular space] <=> 7-Aminoclonazepam [periplasm]

2. 7-Aminoclonazepam transport, reversible, hypothetical reaction, periplasmatic
   7-Aminoclonazepam [periplasm] <=> 7-Aminoclonazepam [cytosol]

3. acetate diffusion extracellular to periplasm
   Acetate [extracellular space] <=> Acetate [periplasm]

4. acetate transporter, periplasmatic
   Acetate [periplasm] <=> Acetate [cytosol]

5. Adenine diffusion extracellular to periplasm
   Adenine [extracellular space] <=> Adenine [periplasm]

6. 2-Oxoglutarate diffusion extracellular to periplasm
   2-Oxoglutarate [extracellular space] <=> 2-Oxoglutarate [periplasm]

7. 2-oxoglutarate reversible transport via symport, periplasmatic
   2-Oxoglutarate [periplasm] + H+ [periplasm] <=> 2-Oxoglutarate [cytosol] + H+ [cytosol]

8. L-alanyl-L-aspartate diffusion extracellular to periplasm
   L-alanyl-L-aspartate [extracellular space] <=> L-alanyl-L-aspartate [periplasm]

9. L-alanyl-L-aspartate transport via ABC system, periplasmatic
   L-alanyl-L-aspartate [periplasm] + ATP [cytosol] + H2O [cytosol] => ADP [cytosol] + L-alanyl-L-aspartate [cytosol] + H+ [cytosol] + phosphate [cytosol]

10. L-alanyl-L-glutamine diffusion extracellular to periplasm
   L-alanyl-L-glutamine [extracellular space] <=> L-alanyl-L-glutamine [periplasm]

11. L-alanyl-L-glutamine transport via ABC system, periplasmatic
   L-alanyl-L-glutamine [periplasm] + ATP [cytosol] + H2O [cytosol] => ADP [cytosol] + L-alanyl-L-glutamine [cytosol] + H+ [cytosol] + phosphate [cytosol]

12. L-alanyl-L-glutamate diffusion extracellular to periplasm
   L-alanyl-L-glutamate [extracellular space] <=> L-alanyl-L-glutamate [periplasm]

13. L-alanyl-L-glutamate transport via ABC system, periplasmatic
   L-alanyl-L-glutamate [periplasm] + ATP [cytosol] + H2O [cytosol] => ADP [cytosol] + L-alanyl-L-glutamate [cytosol] + H+ [cytosol] + phosphate [cytosol]

14. L-alanylglycine diffusion extracellular to periplasm
   L-alanylglycine [extracellular space] <=> L-alanylglycine [periplasm]

15. L-alanylglycine transport via ABC system, periplasmatic
   L-alanylglycine [periplasm] + ATP [cytosol] + H2O [cytosol] => ADP [cytosol] + L-alanylglycine [cytosol] + H+ [cytosol] + phosphate [cytosol]

16. L-alanyl-L-histidine diffusion extracellular to periplasm
   L-alanyl-L-histidine [extracellular space] <=> L-alanyl-L-histidine [periplasm]

17. L-alanyl-L-histidine transport via ABC system, periplasmatic
   L-alanyl-L-histidine [periplasm] + ATP [cytosol] + H2O [cytosol] => ADP [cytosol] + L-alanyl-L-histidine [cytosol] + H+ [cytosol] + phosphate [cytosol]

18. L-alanyl-L-leucine diffusion extracellular to periplasm
   L-alanyl-L-leucine [extracellular space] <=> L-alanyl-L-leucine [periplasm]

19. L-alanyl-L-leucine transport via ABC system, periplasmatic
   L-alanyl-L-leucine [periplasm] + ATP [cytosol] + H2O [cytosol] => ADP [cytosol] + L-alanyl-L-leucine [cytosol] + H+ [cytosol] + phosphate [cytosol]

20. L-alanyl-L-threonine diffusion extracellular to periplasm
   L-alanyl-L-threonine [extracellular space] <=> L-alanyl-L-threonine [periplasm]

21. L-alanyl-L-threonine transport via ABC system, periplasmatic
   L-alanyl-L-threonine [periplasm] + ATP [cytosol] + H2O [cytosol] => ADP [cytosol] + L-alanyl-L-threonine [cytosol] + H+ [cytosol] + phosphate [cytosol]

22. 7-Amino Nitrozepam diffusion extracellular to periplasm
   7-Amino Nitrozepam [extracellular space] <=> 7-Amino Nitrozepam [periplasm]

23. 7-Amino Nitrozepam transport, reversible, hypothetical reaction, periplasmatic
   7-Amino Nitrozepam [periplasm] <=> 7-Amino Nitrozepam [cytosol]

24. L-asparagine diffusion extracellular to periplasm
   L-asparagine [extracellular space] <=> L-asparagine [periplasm]

25. L-asparagine reversible transport via proton symport, periplasmatic
   L-asparagine [periplasm] + H+ [periplasm] <=> L-asparagine [cytosol] + H+ [cytosol]

26. arsenite diffusion extracellular to periplasm
   arsenite [extracellular space] <=> arsenite [periplasm]

27. arsenite transport via diffusion, periplasmatic
   arsenite [periplasm] <=> arsenite [cytosol]

28. arsenate diffusion extracellular to periplasm
   arsenate [extracellular space] <=> arsenate [periplasm]

29. Arsenate transport via permease, periplasmatic
   arsenate [periplasm] <=> arsenate [cytosol]

30. L-aspartate diffusion extracellular to periplasm
   L-aspartate [extracellular space] <=> L-aspartate [periplasm]

31. L-asparate transport via proton symport (3 H), periplasmatic
   L-aspartate [periplasm] + 3 H+ [periplasm] => L-aspartate [cytosol] + 3 H+ [cytosol]

32. L-aspartate transport in via proton symport, periplasmatic
   L-aspartate [periplasm] + H+ [periplasm] => L-aspartate [cytosol] + H+ [cytosol]

33. Benzamide transport via proton symport, periplasm
   Benzamide [periplasm] + H+ [periplasm] <=> Benzamide [cytosol] + H+ [cytosol]

34. beta-glucuronidase reaction product export Benzoate, periplasmatic
   benzoate [cytosol] => benzoate [periplasm]

35. benzoate diffusion extracellular to periplasm
   benzoate [extracellular space] <=> benzoate [periplasm]

36. chenodeoxycholate diffusion extracellular to periplasm
   chenodeoxycholate [extracellular space] <=> chenodeoxycholate [periplasm]

37. calcium(2+) diffusion extracellular to periplasm, EC 3.6.3.8
   calcium(2+) [extracellular space] <=> calcium(2+) [periplasm]

38. Calcium transport via proton antiport, irreversible, periplasmatic
   calcium(2+) [periplasm] + H+ [cytosol] => calcium(2+) [cytosol] + H+ [periplasm]

39. cadmium transport out via ABC system, periplasmatic
   ATP [cytosol] + Cadmium [cytosol] + H2O [cytosol] => ADP [cytosol] + Cadmium [periplasm] + H+ [cytosol] + phosphate [cytosol]

40. cadmium transport out via antiport, reversible, periplasmatic
   Cadmium [cytosol] + H+ [periplasm] + potassium [periplasm] <=> Cadmium [periplasm] + H+ [cytosol] + potassium [cytosol]

41. Cadmium diffusion extracellular to periplasm
   Cadmium [extracellular space] <=> Cadmium [periplasm]

42. potassium transport via uniport reversible (facilitated diffusion), periplasmatic
   potassium [periplasm] <=> potassium [cytosol]

43. potassium proton antiporter irreversible, periplasmatic
   H+ [periplasm] + potassium [cytosol] => H+ [cytosol] + potassium [periplasm]

44. potassium diffusion extracellular to periplasm
   potassium [extracellular space] <=> potassium [periplasm]

45. ZN2t4, periplasmatic
   H+ [periplasm] + potassium [periplasm] + Zinc [cytosol] <=> H+ [cytosol] + potassium [cytosol] + Zinc [periplasm]

46. Zinc diffusion extracellular to periplasm
   Zinc [extracellular space] <=> Zinc [periplasm]

47. zinc transport via ABC system, periplasmatic, EC 3.6.3.5
   ATP [cytosol] + H2O [cytosol] + Zinc [periplasm] => ADP [cytosol] + H+ [cytosol] + phosphate [cytosol] + Zinc [cytosol]

48. L-cysteinylglycine diffusion extracellular to periplasm
   L-cysteinylglycine [extracellular space] <=> L-cysteinylglycine [periplasm]

49. L-cysteinylglycine transport via ABC system, periplasmatic
   ATP [cytosol] + L-cysteinylglycine [periplasm] + H2O [cytosol] => ADP [cytosol] + L-cysteinylglycine [cytosol] + H+ [cytosol] + phosphate [cytosol]

50. Chloramphenicol diffusion extracellular to periplasm
   Chloramphenicol [extracellular space] <=> Chloramphenicol [periplasm]

51. Chloramphenicol transport, reversible, hypothetical reaction, periplasmatic
   Chloramphenicol [periplasm] <=> Chloramphenicol [cytosol]

52. Cholate diffusion extracellular to periplasm
   Cholate [extracellular space] <=> Cholate [periplasm]

53. Chloride diffusion extracellular to periplasm
   Chloride [extracellular space] <=> Chloride [periplasm]

54. Major Facilitator(MFS) TCDB:2.A.1.14.6, periplasmatic
   Chloride [periplasm] <=> Chloride [cytosol]

55. carbon dioxide diffusion extracellular to periplasm
   CO2 [extracellular space] <=> CO2 [periplasm]

56. CO2 Transporter via Diffusion, periplasmatic
   CO2 [periplasm] <=> CO2 [cytosol]

57. Co2+ diffusion extracellular to periplasm
   Co2+ [extracellular space] <=> Co2+ [periplasm]

58. cobalt transport in/out via permease (no H+), periplasmatic
   Co2+ [cytosol] <=> Co2+ [periplasm]

59. Cu2+ diffusion extracellular to periplasm
   Cu2+ [extracellular space] <=> Cu2+ [periplasm]

60. Copper transport via ABC system, periplasmatic
   ATP [cytosol] + Cu2+ [periplasm] + H2O [cytosol] => ADP [cytosol] + Cu2+ [cytosol] + H+ [cytosol] + phosphate [cytosol]

61. Copper export via ATPase, periplasmatic
   ATP [cytosol] + Cu2+ [cytosol] + H2O [cytosol] => ADP [cytosol] + Cu2+ [periplasm] + H+ [cytosol] + phosphate [cytosol]

62. L-cysteine diffusion extracellular to periplasm
   L-cysteine [extracellular space] <=> L-cysteine [periplasm]

63. L-cysteine reversible transport via proton symport, periplasmatic
   L-cysteine [periplasm] + H+ [periplasm] <=> L-cysteine [cytosol] + H+ [cytosol]

64. Clonazepam diffusion extracellular to periplasm
   Clonazepam [extracellular space] <=> Clonazepam [periplasm]

65. Clonazepam transport, reversible, hypothetical reaction, periplasmatic
   Clonazepam [periplasm] <=> Clonazepam [cytosol]

66. deoxycholic acid diffusion extracellular to periplasm
   deoxycholic acid [extracellular space] <=> deoxycholic acid [periplasm]

67. laurate diffusion extracellular to periplasm
   laurate [extracellular space] <=> laurate [periplasm]

68. Fatty acid (dodecanoate) transport via facilitated irreversible diffusion, periplasmatic
   laurate [periplasm] <=> laurate [cytosol]

69. glycochenodeoxycholate diffusion extracellular to periplasm
   glycochenodeoxycholate [extracellular space] <=> glycochenodeoxycholate [periplasm]

70. Fe2+ diffusion extracellular to periplasm
   Fe2+ [extracellular space] <=> Fe2+ [periplasm]

71. iron (II) transport via ABC system, periplasmatic
   ATP [cytosol] + Fe2+ [periplasm] + H2O [cytosol] => ADP [cytosol] + Fe2+ [cytosol] + H+ [cytosol] + phosphate [cytosol]

72. Fe3+ diffusion extracellular to periplasm
   Fe3+ [extracellular space] <=> Fe3+ [periplasm]

73. iron (III) transport via ABC system, periplasmatic, EC 3.6.3.30
   ATP [cytosol] + Fe3+ [periplasm] + H2O [cytosol] => ADP [cytosol] + Fe3+ [cytosol] + H+ [cytosol] + phosphate [cytosol]

74. Ferrichrome diffusion extracellular to periplasm
   Ferrichrome [extracellular space] <=> Ferrichrome [periplasm]

75. Ferrichrome transport via ABC module, periplasmatic, EC 3.6.3.34
   ATP [cytosol] + Ferrichrome [periplasm] + H2O [cytosol] => ADP [cytosol] + Ferrichrome [cytosol] + H+ [cytosol] + phosphate [cytosol]

76. Fumarate diffusion extracellular to periplasm
   Fumarate [extracellular space] <=> Fumarate [periplasm]

77. fumarate reversible transport via symport, periplasmatic
   Fumarate [periplasm] + H+ [periplasm] <=> Fumarate [cytosol] + H+ [cytosol]

78. D-Galactose diffusion extracellular to periplasm
   D-Galactose [extracellular space] <=> D-Galactose [periplasm]

79. D-Galactose Transport via Proton Symport, periplasmatic
   D-Galactose [periplasm] + 2 H+ [periplasm] <=> D-Galactose [cytosol] + 2 H+ [cytosol]

80. glycolaldehyde diffusion extracellular to periplasm
   glycolaldehyde [extracellular space] <=> glycolaldehyde [periplasm]

81. Glycoaldehydye reversible transport, periplasmatic
   glycolaldehyde [periplasm] <=> glycolaldehyde [cytosol]

82. Glycocholate diffusion extracellular to periplasm
   glycocholate [extracellular space] <=> glycocholate [periplasm]

83. D-glucose diffusion extracellular to periplasm
   D-glucose [extracellular space] <=> D-glucose [periplasm]

84. D-glucose transport in via proton symport, periplasmatic
   D-glucose [periplasm] + H+ [periplasm] => D-glucose [cytosol] + H+ [cytosol]

85. L-glutamate diffusion extracellular to periplasm
   L-glutamate [extracellular space] <=> L-glutamate [periplasm]

86. Na+/glutamate symport (reversible), periplasmatic
   L-glutamate [periplasm] + Sodium [periplasm] <=> L-glutamate [cytosol] + Sodium [cytosol]

87. Glycyl-L-asparagine diffusion extracellular to periplasm
   Glycyl-L-asparagine [extracellular space] <=> Glycyl-L-asparagine [periplasm]

88. Glycyl-L-asparagine transport via ABC system, periplasmatic
   ATP [cytosol] + Glycyl-L-asparagine [periplasm] + H2O [cytosol] => ADP [cytosol] + Glycyl-L-asparagine [cytosol] + H+ [cytosol] + phosphate [cytosol]

89. Glycyl-L-aspartate diffusion extracellular to periplasm
   Glycyl-L-aspartate [extracellular space] <=> Glycyl-L-aspartate [periplasm]

90. Glycyl-L-aspartate transport via ABC system, periplasmatic
   ATP [cytosol] + Glycyl-L-aspartate [periplasm] + H2O [cytosol] => ADP [cytosol] + Glycyl-L-aspartate [cytosol] + H+ [cytosol] + phosphate [cytosol]

91. Gly-Cys diffusion extracellular to periplasm
   Gly-Cys [extracellular space] <=> Gly-Cys [periplasm]

92. Gly-Cys ABC transporter, periplasmatic
   ATP [cytosol] + Gly-Cys [periplasm] + H2O [cytosol] => ADP [cytosol] + Gly-Cys [cytosol] + H+ [cytosol] + phosphate [cytosol]

93. Glycyl-L-glutamine diffusion extracellular to periplasm
   Glycyl-L-glutamine [extracellular space] <=> Glycyl-L-glutamine [periplasm]

94. Glycyl-L-glutamine transport via ABC system, periplasmatic
   ATP [cytosol] + Glycyl-L-glutamine [periplasm] + H2O [cytosol] => ADP [cytosol] + Glycyl-L-glutamine [cytosol] + H+ [cytosol] + phosphate [cytosol]

95. Glycyl-L-glutamate diffusion extracellular to periplasm
   Glycyl-L-glutamate [extracellular space] <=> Glycyl-L-glutamate [periplasm]

96. Glycyl-L-glutamate transport via ABC system, periplasmatic
   ATP [cytosol] + Glycyl-L-glutamate [periplasm] + H2O [cytosol] => ADP [cytosol] + Glycyl-L-glutamate [cytosol] + H+ [cytosol] + phosphate [cytosol]

97. Glycylleucine diffusion extracellular to periplasm
   Glycylleucine [extracellular space] <=> Glycylleucine [periplasm]

98. Transport of Glycylleucine by the Apical Pept1 Amino Acid Transporters, periplasmatic
   Glycylleucine [periplasm] + H+ [periplasm] => Glycylleucine [cytosol] + H+ [cytosol]

99. Glycyl-L-methionine diffusion extracellular to periplasm
   Glycyl-L-methionine [extracellular space] <=> Glycyl-L-methionine [periplasm]

100. Glycyl-L-methionine transport via ABC system, periplasmatic
   ATP [cytosol] + Glycyl-L-methionine [periplasm] + H2O [cytosol] => ADP [cytosol] + Glycyl-L-methionine [cytosol] + H+ [cytosol] + phosphate [cytosol]

101. Glycylphenylalanine diffusion extracellular to periplasm
   Glycylphenylalanine [extracellular space] <=> Glycylphenylalanine [periplasm]

102. Glycyl-L-phenylalanine transport via ABC system, periplasmatic
   ATP [cytosol] + Glycylphenylalanine [periplasm] + H2O [cytosol] => ADP [cytosol] + Glycylphenylalanine [cytosol] + H+ [cytosol] + phosphate [cytosol]

103. Glycylproline diffusion extracellular to periplasm
   Glycylproline [extracellular space] <=> Glycylproline [periplasm]

104. Glycyl-L-proline transport via ABC system, periplasmatic
   ATP [cytosol] + Glycylproline [periplasm] + H2O [cytosol] => ADP [cytosol] + Glycylproline [cytosol] + H+ [cytosol] + phosphate [cytosol]

105. Glycyl-L-tyrosine diffusion extracellular to periplasm
   Glycyl-L-tyrosine [extracellular space] <=> Glycyl-L-tyrosine [periplasm]

106. Glycyl-L-tyrosine transport via ABC system, periplasmatic
   ATP [cytosol] + Glycyl-L-tyrosine [periplasm] + H2O [cytosol] => ADP [cytosol] + Glycyl-L-tyrosine [cytosol] + H+ [cytosol] + phosphate [cytosol]

107. Glycine diffusion extracellular to periplasm
   Glycine [extracellular space] <=> Glycine [periplasm]

108. Water diffusion extracellular to periplasm
   H2O [extracellular space] <=> H2O [periplasm]

109. H2O Transport via Diffusion, periplasmatic
   H2O [periplasm] <=> H2O [cytosol]

110. Mercury (Hg+2) ABC transporter, periplasmatic
   ATP [cytosol] + H2O [cytosol] + Hg2+ [cytosol] => ADP [cytosol] + H+ [cytosol] + Hg2+ [periplasm] + phosphate [cytosol]

111. Hg2+ diffusion extracellular to periplasm
   Hg2+ [extracellular space] <=> Hg2+ [periplasm]

112. proton diffusion extracellular to periplasm
   H+ [extracellular space] <=> H+ [periplasm]

113. L-isoleucine diffusion extracellular to periplasm
   L-isoleucine [extracellular space] <=> L-isoleucine [periplasm]

114. L-isoleucine transport via ABC system, periplasmatic
   ATP [cytosol] + H2O [cytosol] + L-isoleucine [periplasm] => ADP [cytosol] + H+ [cytosol] + L-isoleucine [cytosol] + phosphate [cytosol]

115. D-lactate diffusion extracellular to periplasm
   D-lactate [extracellular space] <=> D-lactate [periplasm]

116. D-Lactate Transport via Proton Symport, periplasmatic
   H+ [periplasm] + D-lactate [periplasm] <=> H+ [cytosol] + D-lactate [cytosol]

117. L-lactate diffusion extracellular to periplasm
   L-lactate [extracellular space] <=> L-lactate [periplasm]

118. L-Lactate Reversible Transport via Proton Symport, periplasmatic
   H+ [periplasm] + L-lactate [periplasm] <=> H+ [cytosol] + L-lactate [cytosol]

119. L-leucine diffusion extracellular to periplasm
   L-leucine [extracellular space] <=> L-leucine [periplasm]

120. L-leucine transport via ABC system, periplasmatic
   ATP [cytosol] + H2O [cytosol] + L-leucine [periplasm] => ADP [cytosol] + H+ [cytosol] + L-leucine [cytosol] + phosphate [cytosol]

121. L-lysine diffusion extracellular to periplasm
   L-lysine [extracellular space] <=> L-lysine [periplasm]

122. L-lysine transport out via proton antiport reversible, periplasmatic
   H+ [periplasm] + L-lysine [cytosol] <=> H+ [cytosol] + L-lysine [periplasm]

123. Glycodeoxycholic Acid diffusion extracellular to periplasm
   Glycodeoxycholic Acid [extracellular space] <=> Glycodeoxycholic Acid [periplasm]

124. (S)-malate(2-) diffusion extracellular to periplasm
   L-malate [extracellular space] <=> L-malate [periplasm]

125. na1[c]/malate symporter, periplasmatic
   L-malate [periplasm] + Sodium [periplasm] <=> L-malate [cytosol] + Sodium [cytosol]

126. L-malate reversible transport via proton symport, periplasmatic
   H+ [periplasm] + L-malate [periplasm] <=> H+ [cytosol] + L-malate [cytosol]

127. methanol diffusion extracellular to periplasm
   methanol [extracellular space] <=> methanol [periplasm]

128. Methanol Diffusion, periplasmatic
   methanol [periplasm] <=> methanol [cytosol]

129. L-methionyl-L-alanine diffusion extracellular to periplasm
   L-methionyl-L-alanine [extracellular space] <=> L-methionyl-L-alanine [periplasm]

130. L-methionyl-L-alanine transport via ABC system, periplasmatic
   ATP [cytosol] + H2O [cytosol] + L-methionyl-L-alanine [periplasm] => ADP [cytosol] + H+ [cytosol] + L-methionyl-L-alanine [cytosol] + phosphate [cytosol]

131. L-methionine-R-sulfoxide diffusion extracellular to periplasm
   L-methionine-R-sulfoxide [extracellular space] <=> L-methionine-R-sulfoxide [periplasm]

132. L-methionine R-oxide transport via ABC system, periplasmatic
   ATP [cytosol] + H2O [cytosol] + L-methionine-R-sulfoxide [periplasm] => ADP [cytosol] + H+ [cytosol] + L-methionine-R-sulfoxide [cytosol] + phosphate [cytosol]

133. L-Methionine Sulfoxide diffusion extracellular to periplasm
   L-Methionine Sulfoxide [extracellular space] <=> L-Methionine Sulfoxide [periplasm]

134. L-methionine S-oxide transport via ABC system, periplasmatic
   ATP [cytosol] + H2O [cytosol] + L-Methionine Sulfoxide [periplasm] => ADP [cytosol] + H+ [cytosol] + L-Methionine Sulfoxide [cytosol] + phosphate [cytosol]

135. D-Methionine diffusion extracellular to periplasm
   D-Methionine [extracellular space] <=> D-Methionine [periplasm]

136. D-methionine transport via ABC system, periplasmatic
   ATP [cytosol] + H2O [cytosol] + D-Methionine [periplasm] => ADP [cytosol] + H+ [cytosol] + D-Methionine [cytosol] + phosphate [cytosol]

137. L-methionine diffusion extracellular to periplasm
   L-methionine [extracellular space] <=> L-methionine [periplasm]

138. L-methionine transport via ABC system, periplasmatic
   ATP [cytosol] + H2O [cytosol] + L-methionine [periplasm] => ADP [cytosol] + H+ [cytosol] + L-methionine [cytosol] + phosphate [cytosol]

139. magnesium diffusion extracellular to periplasm
   magnesium [extracellular space] <=> magnesium [periplasm]

140. magnesium transport via ABC system, periplasmatic
   ATP [cytosol] + H2O [cytosol] + magnesium [periplasm] => ADP [cytosol] + H+ [cytosol] + magnesium [cytosol] + phosphate [cytosol]

141. magnesium transport in/out via permease (no H+), periplasmatic
   magnesium [cytosol] <=> magnesium [periplasm]

142. Menaquinone Secretion/ Uptake (Menaquinone 8), periplasmatic
   Menaquinone 8 [cytosol] <=> Menaquinone 8 [periplasm]

143. Menaquinone 8 diffusion extracellular to periplasm
   Menaquinone 8 [extracellular space] <=> Menaquinone 8 [periplasm]

144. Mn2+ diffusion extracellular to periplasm
   Mn2+ [extracellular space] <=> Mn2+ [periplasm]

145. manganese transport in via proton symport, periplasmatic
   H+ [periplasm] + Mn2+ [periplasm] => H+ [cytosol] + Mn2+ [cytosol]

146. Sodium diffusion extracellular to periplasm
   Sodium [extracellular space] <=> Sodium [periplasm]

147. Nicotinate diffusion extracellular to periplasm
   Nicotinate [extracellular space] <=> Nicotinate [periplasm]

148. sodium transport out via proton antiport, periplasmatic
   H+ [periplasm] + Sodium [cytosol] => H+ [cytosol] + Sodium [periplasm]

149. Nicotinamide transport by proton symport reversible, periplasmatic
   H+ [cytosol] + Nicotinamide [cytosol] <=> H+ [periplasm] + Nicotinamide [periplasm]

150. Nicotinamide diffusion extracellular to periplasm
   Nicotinamide [extracellular space] <=> Nicotinamide [periplasm]

151. Nitrosochloramphenicol diffusion extracellular to periplasm
   Nitrosochloramphenicol [extracellular space] <=> Nitrosochloramphenicol [periplasm]

152. Nitrosochloramphenicol transport, reversible, hypothetical reaction, periplasmatic
   Nitrosochloramphenicol [periplasm] <=> Nitrosochloramphenicol [cytosol]

153. Transport of Ammonium ion, periplasmatic
   Ammonium [periplasm] <=> Ammonium [cytosol]

154. Ammonium diffusion extracellular to periplasm
   Ammonium [extracellular space] <=> Ammonium [periplasm]

155. NMN diffusion extracellular to periplasm
   NMN [extracellular space] <=> NMN [periplasm]

156. Nitrite diffusion extracellular to periplasm
   Nitrite [extracellular space] <=> Nitrite [periplasm]

157. Nitrate diffusion extracellular to periplasm
   Nitrate [extracellular space] <=> Nitrate [periplasm]

158. Nitrazepam, Benzalin, Neozepam diffusion extracellular to periplasm
   Nitrazepam, Benzalin, Neozepam [extracellular space] <=> Nitrazepam, Benzalin, Neozepam [periplasm]

159. Nitrazepam transport, reversible, hypothetical reaction, periplasmatic
   Nitrazepam, Benzalin, Neozepam [periplasm] <=> Nitrazepam, Benzalin, Neozepam [cytosol]

160. O2 transport in via diffusion, periplasmatic
   O2 [periplasm] => O2 [cytosol]

161. O2 diffusion extracellular to periplasm
   O2 [extracellular space] <=> O2 [periplasm]

162. Oxalate secretion by diffusion, periplasmatic
   oxalate(2-) [cytosol] => oxalate(2-) [periplasm]

163. oxalate(2-) diffusion extracellular to periplasm
   oxalate(2-) [extracellular space] <=> oxalate(2-) [periplasm]

164. Lead diffusion extracellular to periplasm
   Lead [extracellular space] <=> Lead [periplasm]

165. Lead (Pb+2) ABC transporter, periplasmatic
   ATP [cytosol] + H2O [cytosol] + Lead [cytosol] => ADP [cytosol] + H+ [cytosol] + Lead [periplasm] + phosphate [cytosol]

166. p-Cresol diffusion extracellular to periplasm
   p-Cresol [extracellular space] <=> p-Cresol [periplasm]

167. p-cresol transport via proton symport, periplasmatic
   H+ [periplasm] + p-Cresol [periplasm] <=> H+ [cytosol] + p-Cresol [cytosol]

168. Protoheme diffusion extracellular to periplasm
   Protoheme [extracellular space] <=> Protoheme [periplasm]

169. Heme transport via ABC system, periplasmatic
   ATP [cytosol] + H2O [cytosol] + Protoheme [periplasm] => ADP [cytosol] + H+ [cytosol] + Protoheme [cytosol] + phosphate [cytosol]

170. Pimelate diffusion extracellular to periplasm
   Pimelate [extracellular space] <=> Pimelate [periplasm]

171. pimelate transport via diffusion, reversible, periplasmatic
   Pimelate [periplasm] <=> Pimelate [cytosol]

172. phosphate transport via ABC system, periplasmatic
   ATP [cytosol] + H2O [cytosol] + phosphate [periplasm] => ADP [cytosol] + H+ [cytosol] + 2 phosphate [cytosol]

173. PIt6b irreversible, periplasmatic
   H+ [periplasm] + phosphate [periplasm] => H+ [cytosol] + phosphate [cytosol]

174. PIt7ir, periplasmatic
   3 Sodium [periplasm] + phosphate [periplasm] => 3 Sodium [cytosol] + phosphate [cytosol]

175. hydrogenphosphate diffusion extracellular to periplasm
   phosphate [extracellular space] <=> phosphate [periplasm]

176. (R)-Pantothenate diffusion extracellular to periplasm
   (R)-Pantothenate [extracellular space] <=> (R)-Pantothenate [periplasm]

177. Pantothenate sodium symporter, periplasmatic
   Sodium [periplasm] + (R)-Pantothenate [periplasm] => Sodium [cytosol] + (R)-Pantothenate [cytosol]

178. Diphosphate export via proton symport, periplasmatic
   H+ [cytosol] + Diphosphate [cytosol] => H+ [periplasm] + Diphosphate [periplasm]

179. Diphosphate diffusion extracellular to periplasm
   Diphosphate [extracellular space] <=> Diphosphate [periplasm]

180. L-proline diffusion extracellular to periplasm
   L-proline [extracellular space] <=> L-proline [periplasm]

181. Transport of Proline via Pat4, periplasmatic
   L-proline [periplasm] <=> L-proline [cytosol]

182. L proline transport in via proton symport, periplasmatic
   H+ [periplasm] + L-proline [periplasm] => H+ [cytosol] + L-proline [cytosol]

183. Na+/Proline-L Symporter, periplasmatic
   Sodium [periplasm] + L-proline [periplasm] => Sodium [cytosol] + L-proline [cytosol]

184. pyruvate diffusion extracellular to periplasm
   Pyruvate [extracellular space] <=> Pyruvate [periplasm]

185. Transport of Pyruvate Reversible via Proton Symport, periplasmatic
   H+ [periplasm] + Pyruvate [periplasm] <=> H+ [cytosol] + Pyruvate [cytosol]

186. Riboflavin diffusion extracellular to periplasm
   Riboflavin [extracellular space] <=> Riboflavin [periplasm]

187. riboflavin transport in via proton symport reversible, periplasmatic
   H+ [periplasm] + Riboflavin [periplasm] <=> H+ [cytosol] + Riboflavin [cytosol]

188. L-serine diffusion extracellular to periplasm
   L-serine [extracellular space] <=> L-serine [periplasm]

189. Major Facilitator (Mfs) Tcdb:2.A.18.8.1, periplasmatic
   H+ [periplasm] + L-serine [periplasm] => H+ [cytosol] + L-serine [cytosol]

190. Major Facilitator (Mfs) Tcdb:2.A.1.44.1, periplasmatic
   L-serine [periplasm] <=> L-serine [cytosol]

191. sulfate diffusion extracellular to periplasm
   sulfate [extracellular space] <=> sulfate [periplasm]

192. sulfate transport in via proton symport, periplasmatic
   H+ [periplasm] + sulfate [periplasm] <=> H+ [cytosol] + sulfate [cytosol]

193. Spermidine diffusion extracellular to periplasm
   Spermidine [extracellular space] <=> Spermidine [periplasm]

194. spermidine transport via ABC system, periplasmatic, EC 3.6.3.31
   ATP [cytosol] + H2O [cytosol] + Spermidine [periplasm] => ADP [cytosol] + H+ [cytosol] + phosphate [cytosol] + Spermidine [cytosol]

195. Succinate diffusion extracellular to periplasm
   Succinate [extracellular space] <=> Succinate [periplasm]

196. Succintate transport via proton symport (3 H), periplasmatic
   3 H+ [periplasm] + Succinate [periplasm] => 3 H+ [cytosol] + Succinate [cytosol]

197. succinate transport via proton symport, periplasmatic
   H+ [periplasm] + Succinate [periplasm] <=> H+ [cytosol] + Succinate [cytosol]

198. Taurine diffusion extracellular to periplasm
   Taurine [extracellular space] <=> Taurine [periplasm]

199. Taurocholate diffusion extracellular to periplasm
   taurocholate [extracellular space] <=> taurocholate [periplasm]

200. taurochenodeoxycholate diffusion extracellular to periplasm
   taurochenodeoxycholate [extracellular space] <=> taurochenodeoxycholate [periplasm]

201. Taurodeoxycholic acid diffusion extracellular to periplasm
   Taurodeoxycholic acid [extracellular space] <=> Taurodeoxycholic acid [periplasm]

202. Thiamin diffusion extracellular to periplasm
   Thiamin [extracellular space] <=> Thiamin [periplasm]

203. thiamine transport via ABC system, periplasmatic
   ATP [cytosol] + H2O [cytosol] + Thiamin [periplasm] => ADP [cytosol] + H+ [cytosol] + phosphate [cytosol] + Thiamin [cytosol]

204. tetradecanoate (n-C14:0) diffusion extracellular to periplasm
   tetradecanoate (n-C14:0) [extracellular space] <=> tetradecanoate (n-C14:0) [periplasm]

205. Tetradecanoate transport via proton symport, periplasmatic
   H+ [periplasm] + tetradecanoate (n-C14:0) [periplasm] => H+ [cytosol] + tetradecanoate (n-C14:0) [cytosol]

206. L-valine diffusion extracellular to periplasm
   L-valine [extracellular space] <=> L-valine [periplasm]

207. L-valine transport via ABC system, periplasmatic
   ATP [cytosol] + H2O [cytosol] + L-valine [periplasm] => ADP [cytosol] + H+ [cytosol] + phosphate [cytosol] + L-valine [cytosol]

Subsystem: Transport, periplasmatic